One subsystem of 1196189.3 (emmamglass/PATHGENN), a genome-scale metabolic model of Listeria monocytogenes serotype 1/2a str. 10-1046: 3 reactions and 6 genes.
The model file names no subsystems; reactions are grouped by the subsystem or pathway that their identifiers have in BiGG, VMH, KEGG or MetaCyc, so a group may be only a fragment of its pathway.
The model names genes by KEGG entries, such as lagg:B0E33_10030. These are probably homologs, not this organism's own genes.

- Acrylamide + H2O -> NH3 + Acrylate in the cytosol. Acrylamidase (EC 3.5.1.4), encoded by lagg:B0E33_10030 or lmn:LM5578_0928 or lmn:LM5578_0257 or fbt:D770_25305.
- Acetate + Lactoyl-CoA <-> Acetyl-CoA + L-Lactate in the cytosol. rxn03798 (EC 2.8.3.1), encoded by lmn:LM5578_2375.
- 3-Vinylcatechol + O2 -> 2-Hydroxy-6-oxoocta-2,4,7-trienoate + H+ in the cytosol. rxn03704 (EC 1.13.11.2), encoded by lmn:LM5578_0721.

Subsystem: Styrene degradation